One subsystem of 2702.329 (emmamglass/Gardnerella_Pangenome), a genome-scale metabolic model of Gardnerella vaginalis: 41 reactions.
The model file names no subsystems; reactions are grouped by the subsystem or pathway that their identifiers have in BiGG, VMH, KEGG or MetaCyc, so a group may be only a fragment of its pathway.

1. Mitochondrial thiamine pyrophosphate carrier 1
   TPP [extracellular] ⇌ TPP [cytosol]

2. Squalene-2,3-epoxide endoplamic reticular transport
   Squalene 2,3-oxide [extracellular] ⇌ Squalene 2,3-oxide [cytosol]

3. manganese transport in via proton symport, EC 2.A.55.-.-
   Mn2+ [extracellular] + H+ [extracellular] ⇌ Mn2+ [cytosol] + H+ [cytosol]

4. Manganese oxide reductase
   2 H+ [extracellular] + methymenaquinol 7 [extracellular] + Manganese(IV) oxide [extracellular] ⇌ 2 H2O [cytosol] + Mn2+ [cytosol] + methylmenaquinone 7 [cytosol]

5. Co(III) Reductase: S. oneidensis
   methymenaquinol 7 [extracellular] + 2 Co3+ [extracellular] ⇌ methylmenaquinone 7 [cytosol] + 2 H+ [cytosol] + 2 Co2+ [cytosol]

6. cobalt (Co+2) transport via diffusion (extracellular to periplasm)
   Co2+ [extracellular] ⇌ Co2+ [cytosol]

7. Tetrathionate Reductase
   Tetrathionate [extracellular] + methymenaquinol 7 [extracellular] ⇌ 2 H2S2O3 [cytosol] + methylmenaquinone 7 [cytosol]

8. Transport of 4-methyl-2-oxopentanoate, mitochondrial
   4MOP [extracellular] ⇌ 4MOP [cytosol]

9. -
   Ubiquinone-8 [extracellular] ⇌ Ubiquinone-8 [cytosol]

10. Transport of dethiobiotin, mitochondrial
   Dethiobiotin [extracellular] ⇌ Dethiobiotin [cytosol]

11. oxygen transport via diffusion (extracellular to periplasm)
   O2 [extracellular] ⇌ O2 [cytosol]

12. magnesium (Mg+2) transport in/out via proton antiport (periplasm)
   2 H+ [extracellular] + Mg [extracellular] ⇌ 2 H+ [cytosol] + Mg [cytosol]

13. Cotransport of L-histidine and H+
   2 H+ [extracellular] + 2 L-Histidine [extracellular] ⇌ 2 H+ [cytosol] + 2 L-Histidine [cytosol]

14. rxn11327
   Histidine [extracellular] + H+ [extracellular] ⇌ H+ [cytosol] + L-Histidine [cytosol]

15. calcium transport in/out via proton antiporter, EC 2.A.19.-.-
   Ca2+ [extracellular] + H+ [extracellular] ⇌ Ca2+ [cytosol] + H+ [cytosol]

16. Intracellular_FADH2_transport
   FADH2 [extracellular] ⇌ FADH2 [cytosol]

17. ADP:ATP exchange
   Phosphate [extracellular] ⇌ ATP [cytosol] + ADP [cytosol] + Phosphate [cytosol]

18. NADH dehydrogenase (ubiquinone-8 & 3.5 protons)
   10 NADH [cytosol] + 45 H+ [extracellular] + 10 Ubiquinone-8 [extracellular] ⇌ 10 Ubiquinol-8 [cytosol] + 10 NAD [cytosol] + 35 H+ [cytosol]

19. Ferric Iron Updtake (Oxidizing), Plasma Membrane
   O2 [extracellular] + 4 H+ [extracellular] + 4 Fe2+ [extracellular] ⇌ 2 H2O [cytosol] + 4 fe3 [cytosol]

20. sodium proton antiporter (H:NA is 1.5)
   3 H+ [extracellular] + 2 Na+ [extracellular] ⇌ 3 H+ [cytosol] + 2 Na+ [cytosol]

21. electrogenic potassium:proton antiport
   2 H+ [extracellular] + K+ [extracellular] ⇌ 2 H+ [cytosol] + K+ [cytosol]

22. 3Mop Reversible Trasport
   3MOP [extracellular] ⇌ 3MOP [cytosol]

23. Light_rxn_2
   3 ADP [cytosol] + 3 Phosphate [extracellular] + 14 H+ [extracellular] ⇌ 3 H2O [cytosol] + 3 ATP [cytosol] + 11 H+ [cytosol]

24. Cotransport of L-serine and H+
   2 L-Serine [extracellular] + 2 H+ [extracellular] ⇌ 2 L-Serine [cytosol] + 2 H+ [cytosol]

25. L-Isoleucine Transport In Via Sodium Symport
   L-Isoleucine [extracellular] + Na+ [extracellular] ⇌ L-Isoleucine [cytosol] + Na+ [cytosol]

26. Cotransport of L-glycine and H+
   2 Glycine [extracellular] + 2 H+ [extracellular] ⇌ 2 Glycine [cytosol] + 2 H+ [cytosol]

27. sodium independent glutamine/arginine exchange
   L-Arginine [extracellular] + L-Glutamine [extracellular] ⇌ L-Arginine [cytosol] + L-Glutamine [cytosol]

28. Cotransport of L-leucine and H+
   2 H+ [extracellular] + 2 L-Leucine [extracellular] ⇌ 2 H+ [cytosol] + 2 L-Leucine [cytosol]

29. Trans-Rxnbwi-115362.Ce.Maizeexp.Asn_Asn
   L-Asparagine [extracellular] ⇌ L-Asparagine [cytosol]

30. L-Valine Transport In Via Sodium Symport
   L-Valine [extracellular] + Na+ [extracellular] ⇌ L-Valine [cytosol] + Na+ [cytosol]

31. Trans-Rxnbwi-115637.Ce.Maizeexp.Pro_Pro
   H+ [extracellular] + L-Proline [extracellular] ⇌ H+ [cytosol] + L-Proline [cytosol]

32. Cotransport of L-alanine and H+
   2 L-Alanine [extracellular] + 2 H+ [extracellular] ⇌ 2 L-Alanine [cytosol] + 2 H+ [cytosol]

33. Cotransport of L-methionine and H+
   2 L-Methionine [extracellular] + 2 H+ [extracellular] ⇌ 2 L-Methionine [cytosol] + 2 H+ [cytosol]

34. aspartate-glutamate peroxisomal shuttle
   L-Glutamate [extracellular] + L-Aspartate [extracellular] ⇌ L-Glutamate [cytosol] + L-Aspartate [cytosol]

35. Cotransport of L-phenylalanine and H+
   2 L-Phenylalanine [extracellular] + 2 H+ [extracellular] ⇌ 2 L-Phenylalanine [cytosol] + 2 H+ [cytosol]

36. Trans-Rxnbwi-115637.Ce.Maizeexp.Thr_Thr
   H+ [extracellular] + L-Threonine [extracellular] ⇌ H+ [cytosol] + L-Threonine [cytosol]

37. Cotransport of L-cysteine and H+
   2 H+ [extracellular] + 2 L-Cysteine [extracellular] ⇌ 2 H+ [cytosol] + 2 L-Cysteine [cytosol]

38. Trans-Rxnbwi-115637.Ce.Maizeexp.Tyr_Tyr, EC 2.A.3.1.-
   L-Tyrosine [extracellular] + H+ [extracellular] ⇌ H+ [cytosol] + L-Tyrosine [cytosol]

39. L-Lysine Transport Out Via Proton Antiport Reversible
   L-Lysine [extracellular] + H+ [extracellular] ⇌ L-Lysine [cytosol] + H+ [cytosol]

40. Chloride/Proton Antiport
   2 Cl- [extracellular] + H+ [extracellular] ⇌ H+ [cytosol] + 2 Cl- [cytosol]

41. Trans-Rxnbwi-115637.Ce.Maizeexp.Trp_Trp, EC 2.A.3.1.-
   L-Tryptophan [extracellular] + H+ [extracellular] ⇌ L-Tryptophan [cytosol] + H+ [cytosol]

Subsystem: Transport